Model Exported from COBRA Toolbox (hongzhonglu/yeast_GEM_multi_omics_analysis): Glutathione metabolism
Organism: Saccharomyces cerevisiae S288C
13 reactions and 21 genes.

- H+ + hydrogen peroxide + TRX1 -> 2 H2O + TRX1 disulphide in the cytoplasm. hydrogen peroxide reductase (thioredoxin), encoded by (TRX2 [YGR209C] and AHP1 [YLR109W]) or (TRX1 [YLR043C] and AHP1 [YLR109W]). MetaNetX ID curated (PR #220) | model.S(608,437) curated (PR #222)
- NADPH + TRX1 disulphide -> NADP(+) + TRX1 in the cytoplasm. thioredoxin reductase (NADPH), encoded by (TRR1 [YDR353W] and TRX2 [YGR209C]) or (TRR1 [YDR353W] and TRX1 [YLR043C]) or TRR1 [YDR353W]. alternative MetaNetX ID MNXR137353 (PR #220) | model.S(601,796) curated (PR #222)
- H2O + L-cysteinylglycine <-> L-cysteine + L-glycine in the cytoplasm. L-cysteinylglycine dipeptidase, encoded by DUG1 [YFR044C]. added after new annotation (PR #142)
- ATP + L-cysteine + L-glutamate -> ADP + H+ + L-gamma-glutamyl-L-cysteine + phosphate in the cytoplasm. gamma-glutamylcysteine synthetase, encoded by GSH1 [YJL101C].
- ATP + L-gamma-glutamyl-L-cysteine + L-glycine -> ADP + glutathione + H+ + phosphate in the cytoplasm. glutathione synthetase, encoded by GSH2 [YOL049W].
- 2 glutathione + hydrogen peroxide -> glutathione disulfide + 2 H2O in the cytoplasm. glutathione peridoxase, encoded by URE2 [YNL229C] or GPX2 [YBR244W] or GRX1 [YCL035C] or GRX2 [YDR513W] or HYR1 [YIR037W] or GPX1 [YKL026C]. rxnDirection curated (PR #227)
- glutathione disulfide + H+ + NADPH -> 2 glutathione + NADP(+) in the cytoplasm. glutathione oxidoreductase, encoded by (GRX1 [YCL035C] and GLR1 [YPL091W]) or (GRX3 [YDR098C] and GLR1 [YPL091W]) or (GRX2 [YDR513W] and GLR1 [YPL091W]) or (GRX4 [YER174C] and GLR1 [YPL091W]).
- glutathione + RX <-> HX + R-S-glutathione in the cytoplasm. Glutathione S-transferase 1 (EC 2.5.1.18) (GST-I), encoded by GTO3 [YMR251W] or ECM4 [YKR076W]. added after new annotation (PR #142) | MetaNetX ID curated (PR #220)
- 2 glutathione + dehydroascorbate <-> glutathione disulfide + ascorbate in the cytoplasm. glutathione:dehydroascorbate oxidoreductase, encoded by ECM4 [YKR076W]. added after new annotation (PR #142) | MetaNetX ID curated (PR #220)
- H2O + R-S-Cysteinylglycine <-> L-glycine + S-Substituted L-cysteine in the cytoplasm. Cys-Gly metallodipeptidase DUG1 (EC 3.4.13.-) (Deficient in utilization of glutathione protein 1) (GSH degradosomal complex subunit DUG1), encoded by DUG1 [YFR044C]. added after new annotation (PR #142)
- S-adenosylmethioninamine + cadaverine -> 5'-S-methyl-5'-thioadenosine + H+ + aminopropylcadaverine in the cytoplasm. S-adenosylmethioninamine:cadaverine 3-aminopropyltransferase, encoded by SPE3 [YPR069C] or SPE4 [YLR146C]. New rxns from databases curation (PR #304)
- glutathione disulfide + H+ + NADPH -> 2 glutathione + NADP(+) in the cytoplasm. glutathione oxidoreductase, encoded by GRX5 [YPL059W] and GLR1 [YPL091W].
- 2 glutathione + hydrogen peroxide -> glutathione disulfide + 2 H2O in the cytoplasm. glutathione peroxidase, mitochondria, encoded by GRX5 [YPL059W]. rxnDirection curated (PR #227)

Genes: GSH1, GRX1, GLR1, GRX3, GRX2, GRX4, GRX5, URE2, GPX2, HYR1, GPX1, GSH2, TRX2, AHP1, TRX1, TRR1, GTO3, ECM4, DUG1, SPE3, SPE4